# Nucleotide metabolism - Alicycliphilus denitrificans BC
KEGG pathway adn01232
Organism: Alicycliphilus denitrificans BC (Prokaryotes > Bacteria > Betaproteobacteria > Alicycliphilus)
The steps and any description are KEGG's general ones. This genome's genes are matched to them by orthology.
Class: Pathway map

[Deoxyribonucleotide biosynthesis, ADP/GDP/CDP/UDP => dATP/dGTP/dCTP/dUTP (module M00053, complete in this genome)]
1) ADP => dADP. dADP + Thioredoxin disulfide + H2O <=> Thioredoxin + ADP (R02017, EC 1.17.4.1). Catalysed by ribonucleoside-diphosphate reductase alpha chain: Alide_0503, Alide_3661; ribonucleoside-diphosphate reductase beta chain: Alide_3662.
2) dADP <=> dATP. ATP + dADP <=> ADP + dATP (R01137, EC 2.7.4.6). Catalysed by nucleoside-diphosphate kinase: Alide_3041.
3) New starting compound: GDP => dGDP. dGDP + Thioredoxin disulfide + H2O <=> GDP + Thioredoxin (R02019, EC 1.17.4.1). Catalysed by ribonucleoside-diphosphate reductase alpha chain: Alide_0503, Alide_3661; ribonucleoside-diphosphate reductase beta chain: Alide_3662.
4) dGDP <=> dGTP. ATP + dGDP <=> ADP + dGTP (R01857, EC 2.7.4.6). Catalysed by nucleoside-diphosphate kinase: Alide_3041.
5) New starting compound: CDP => dCDP. dCDP + Thioredoxin disulfide + H2O <=> Thioredoxin + CDP (R02024, EC 1.17.4.1). Catalysed by ribonucleoside-diphosphate reductase alpha chain: Alide_0503, Alide_3661; ribonucleoside-diphosphate reductase beta chain: Alide_3662.
6) dCDP <=> dCTP. ATP + dCDP <=> ADP + dCTP (R02326, EC 2.7.4.6). Catalysed by nucleoside-diphosphate kinase: Alide_3041.
7) New starting compound: UDP <=> dUDP. dUDP + Thioredoxin disulfide + H2O <=> Thioredoxin + UDP (R02018, EC 1.17.4.1). Catalysed by ribonucleoside-diphosphate reductase alpha chain: Alide_0503, Alide_3661; ribonucleoside-diphosphate reductase beta chain: Alide_3662.
8) dUDP <=> dUTP. ATP + dUDP <=> ADP + dUTP (R02331, EC 2.7.4.6). Catalysed by nucleoside-diphosphate kinase: Alide_3041.

[Pyrimidine deoxyribonucleotide biosynthesis, UDP => dTTP (module M00938, complete in this genome)]
1) UDP <=> dUDP. Reaction R02018 (Alide_0503, Alide_3661, Alide_3662), as in step 7 of module M00053.
2) dUDP <=> dUTP. Reaction R02331 (Alide_3041), as in step 8 of module M00053.
3) dUTP => dUMP. dUTP + H2O <=> dUMP + Diphosphate (R02100, EC 3.6.1.23). Catalysed by dUTP diphosphatase: Alide_1097.
4) dUMP => dTMP. dUMP + 5,10-Methylenetetrahydrofolate <=> Dihydrofolate + dTMP (R02101, EC 2.1.1.45). Catalysed by thymidylate synthase: Alide_3000.
5) dTMP => dTDP. ATP + dTMP <=> ADP + dTDP (R02094, EC 2.7.4.9). Catalysed by dTMP kinase: Alide_1622.
6) dTDP <=> dTTP. ATP + dTDP <=> ADP + dTTP (R02093, EC 2.7.4.6). Catalysed by nucleoside-diphosphate kinase: Alide_3041.

[Guanine ribonucleotide biosynthesis, IMP => GDP,GTP (module M00050, complete in this genome)]
1) IMP => Xanthosine 5'-phosphate. IMP + NAD+ + H2O <=> Xanthosine 5'-phosphate + NADH + H+ (R01130, EC 1.1.1.205). Catalysed by IMP dehydrogenase: Alide_1953.
2) Xanthosine 5'-phosphate => GMP. ATP + Xanthosine 5'-phosphate + Ammonia <=> AMP + Diphosphate + GMP (R01230, EC 6.3.5.2). Catalysed by GMP synthase (glutamine-hydrolysing): Alide_1954, Alide_3410. Alternatively: ATP + Xanthosine 5'-phosphate + L-Glutamine + H2O <=> AMP + Diphosphate + GMP + L-Glutamate (R01231, EC 6.3.5.2). Catalysed by GMP synthase (glutamine-hydrolysing): Alide_1954, Alide_3410.
3) GMP <=> GDP. ATP + GMP <=> ADP + GDP (R00332, EC 2.7.4.8). Catalysed by guanylate kinase: Alide_1036.
4) GDP <=> GTP. ATP + GDP <=> ADP + GTP (R00330, EC 2.7.4.6). Catalysed by nucleoside-diphosphate kinase: Alide_3041.

[Pyrimidine ribonucleotide biosynthesis, UMP => UDP/UTP,CDP/CTP (module M00052, complete in this genome)]
1) UMP <=> UDP. ATP + UMP <=> ADP + UDP (R00158, EC 2.7.4.22). Catalysed by uridylate kinase: Alide_1466.
2) UDP <=> UTP. ATP + UDP <=> ADP + UTP (R00156, EC 2.7.4.6). Catalysed by nucleoside-diphosphate kinase: Alide_3041.
3) UTP => CTP. ATP + UTP + Ammonia <=> ADP + Orthophosphate + CTP (R00571, EC 6.3.4.2). Catalysed by CTP synthase: Alide_1094. Alternatively: ATP + UTP + L-Glutamine + H2O <=> ADP + Orthophosphate + CTP + L-Glutamate (R00573, EC 6.3.4.2). Catalysed by CTP synthase: Alide_1094.
4) CTP <=> CDP. ATP + CDP <=> ADP + CTP (R00570, EC 2.7.4.6). Catalysed by nucleoside-diphosphate kinase: Alide_3041.

[Adenine ribonucleotide degradation, AMP => Urate (module M00958, complete in this genome)]
1) AMP => IMP. Reaction R00181. No gene is listed for this step.
2) IMP => Inosine. IMP + H2O <=> Inosine + Orthophosphate (R01126, EC 3.1.3.5). Catalysed by 5'-nucleotidase: Alide_0787; 5'/3'-nucleotidase: Alide_3047.
3) From the substrate of step 1: AMP => Adenosine. AMP + H2O <=> Adenosine + Orthophosphate (R00183, EC 3.1.3.5). Catalysed by 5'-nucleotidase: Alide_0787; 5'/3'-nucleotidase: Alide_3047.
4) Adenosine => Inosine. Adenosine + H2O <=> Inosine + Ammonia (R01560, EC 3.5.4.4). Catalysed by purine-nucleoside/S-methyl-5'-thioadenosine phosphorylase / adenosine deaminase: Alide_2259.
5) Inosine <=> Hypoxanthine. Inosine + Orthophosphate <=> Hypoxanthine + alpha-D-Ribose 1-phosphate (R01863, EC 2.4.2.1). Catalysed by purine-nucleoside/S-methyl-5'-thioadenosine phosphorylase / adenosine deaminase: Alide_2259; purine/pyrimidine-nucleoside phosphorylase: Alide_1507.
6) Hypoxanthine => Xanthine. Hypoxanthine + NAD+ + H2O <=> Xanthine + NADH + H+ (R01768, EC 1.17.1.4). Catalysed by xanthine dehydrogenase small subunit: Alide_1071; xanthine dehydrogenase large subunit: Alide_1070.
7) Xanthine => Urate. Xanthine + NAD+ + H2O <=> Urate + NADH + H+ (R02103, EC 1.17.1.4). Catalysed by xanthine dehydrogenase small subunit: Alide_1071; xanthine dehydrogenase large subunit: Alide_1070.

[Adenine ribonucleotide biosynthesis, IMP => ADP,ATP (module M00049, complete in this genome)]
1) IMP => N6-(1,2-Dicarboxyethyl)-AMP. GTP + IMP + L-Aspartate <=> GDP + Orthophosphate + N6-(1,2-Dicarboxyethyl)-AMP (R01135, EC 6.3.4.4). Catalysed by adenylosuccinate synthase: Alide_3026.
2) N6-(1,2-Dicarboxyethyl)-AMP => AMP. N6-(1,2-Dicarboxyethyl)-AMP <=> Fumarate + AMP (R01083, EC 4.3.2.2). Catalysed by adenylosuccinate lyase: Alide_4247.
3) AMP <=> ADP. ATP + AMP <=> 2 ADP (R00127, EC 2.7.4.3). Catalysed by adenylate kinase: Alide_2630.
4) ADP <=> ATP. ATP + NDP <=> ADP + Nucleoside triphosphate (R00331, EC 2.7.4.6). Catalysed by nucleoside-diphosphate kinase: Alide_3041.

[Guanine ribonucleotide degradation, GMP => Urate (module M00959, complete in this genome)]
1) GMP => Guanosine. GMP + H2O <=> Guanosine + Orthophosphate (R01227, EC 3.1.3.5). Catalysed by 5'-nucleotidase: Alide_0787; 5'/3'-nucleotidase: Alide_3047.
2) Guanosine <=> Guanine. Guanosine + Orthophosphate <=> Guanine + alpha-D-Ribose 1-phosphate (R02147, EC 2.4.2.1). Catalysed by purine-nucleoside/S-methyl-5'-thioadenosine phosphorylase / adenosine deaminase: Alide_2259; purine/pyrimidine-nucleoside phosphorylase: Alide_1507.
3) Guanine => Xanthine. Guanine + H2O <=> Xanthine + Ammonia (R01676, EC 3.5.4.3). Catalysed by guanine deaminase: Alide_1067.
4) Xanthine => Urate. Reaction R02103 (Alide_1071, Alide_1070), as in step 7 of module M00958.

[Further reactions]
- AMP => Adenine. AMP + H2O <=> Adenine + D-Ribose 5-phosphate (R00182, EC 3.2.2.4). Catalysed by AMP nucleosidase: Alide_0567.
- Adenine <=> AMP. AMP + Diphosphate <=> Adenine + 5-Phospho-alpha-D-ribose 1-diphosphate (R00190, EC 2.4.2.7). Catalysed by adenine phosphoribosyltransferase: Alide_4400.
- Adenine => Hypoxanthine. Adenine + H2O <=> Hypoxanthine + Ammonia (R01244, EC 3.5.4.2). Catalysed by adenine deaminase: Alide_1373.
- GMP => IMP. IMP + Ammonia + NADP+ <=> GMP + NADPH + H+ (R01134, EC 1.7.1.7). Catalysed by GMP reductase: Alide_1286.
- dGTP => Deoxyguanosine. dGTP + H2O <=> Deoxyguanosine + Triphosphate (R01856, EC 3.1.5.1). Catalysed by dGTPase: Alide_0847.
- dGMP => Deoxyguanosine. dGMP + H2O <=> Deoxyguanosine + Orthophosphate (R01968, EC 3.1.3.5, 3.1.3.89). Catalysed by 5'-nucleotidase: Alide_0787; 5'/3'-nucleotidase: Alide_3047; 5'-nucleotidase: Alide_3583.
- dGMP <=> dGDP. ATP + dGMP <=> ADP + dGDP (R02090, EC 2.7.4.8). Catalysed by guanylate kinase: Alide_1036.
- Uracil => UMP. UMP + Diphosphate <=> Uracil + 5-Phospho-alpha-D-ribose 1-diphosphate (R00966, EC 2.4.2.9). Catalysed by uracil phosphoribosyltransferase: Alide_2136; pyrimidine operon attenuation protein / uracil phosphoribosyltransferase: Alide_3626, Alide_3946.
- UMP => Uridine. UMP + H2O <=> Uridine + Orthophosphate (R00963, EC 3.1.3.5). Catalysed by 5'-nucleotidase: Alide_0787; 5'/3'-nucleotidase: Alide_3047.
- Uridine <=> Uracil. Uridine + Orthophosphate <=> Uracil + alpha-D-Ribose 1-phosphate (R01876, EC 2.4.2.2). Catalysed by purine/pyrimidine-nucleoside phosphorylase: Alide_1507.
- CMP => Cytidine. CMP + H2O <=> Cytidine + Orthophosphate (R00511, EC 3.1.3.5). Catalysed by 5'-nucleotidase: Alide_0787; 5'/3'-nucleotidase: Alide_3047.
- Cytidine <=> Cytosine. Cytidine + Orthophosphate <=> Cytosine + alpha-D-Ribose 1-phosphate (R02296, EC 2.4.2.2). Catalysed by purine/pyrimidine-nucleoside phosphorylase: Alide_1507.
- dUMP => dUDP. ATP + dUMP <=> ADP + dUDP (R02098, EC 2.7.4.9). Catalysed by dTMP kinase: Alide_1622.
- dUMP => Deoxyuridine. dUMP + H2O <=> Deoxyuridine + Orthophosphate (R02102, EC 3.1.3.5, 3.1.3.89). Catalysed by 5'-nucleotidase: Alide_0787; 5'/3'-nucleotidase: Alide_3047; 5'-nucleotidase: Alide_3583.
- dCMP => Deoxycytidine. dCMP + H2O <=> Deoxycytidine + Orthophosphate (R01664, EC 3.1.3.5, 3.1.3.89). Catalysed by 5'-nucleotidase: Alide_0787; 5'/3'-nucleotidase: Alide_3047; 5'-nucleotidase: Alide_3583.
- dCTP => dUTP. dCTP + H2O <=> dUTP + Ammonia (R02325, EC 3.5.4.13). Catalysed by dCTP deaminase: Alide_3086.
- dTMP => Thymidine. dTMP + H2O <=> Thymidine + Orthophosphate (R01569, EC 3.1.3.5, 3.1.3.89). Catalysed by 5'-nucleotidase: Alide_0787; 5'/3'-nucleotidase: Alide_3047; 5'-nucleotidase: Alide_3583.
- Thymidine <=> Thymine. Thymidine + Orthophosphate <=> Thymine + 2-Deoxy-D-ribose 1-phosphate (R01570, EC 2.4.2.2). Catalysed by purine/pyrimidine-nucleoside phosphorylase: Alide_1507.
- dTTP => dTMP. dTTP + H2O <=> dTMP + Diphosphate (R11323, EC 3.6.1.-). Catalysed by nucleoside triphosphate pyrophosphatase: Alide_2154.
- Adenosine <=> AMP. ATP + Adenosine <=> ADP + AMP (R00185, EC 2.7.1.20). Catalysed by adenosine kinase: Alide_3664.
- Adenosine <=> Adenine. Adenosine + Orthophosphate <=> Adenine + alpha-D-Ribose 1-phosphate (R01561, EC 2.4.2.1). Catalysed by purine-nucleoside/S-methyl-5'-thioadenosine phosphorylase / adenosine deaminase: Alide_2259; purine/pyrimidine-nucleoside phosphorylase: Alide_1507.
- Xanthosine 5'-phosphate => Xanthosine. Xanthosine 5'-phosphate + H2O <=> Xanthosine + Orthophosphate (R02719, EC 3.1.3.5). Catalysed by 5'-nucleotidase: Alide_0787; 5'/3'-nucleotidase: Alide_3047.
- Xanthosine <=> Xanthine. Xanthosine + Orthophosphate <=> Xanthine + alpha-D-Ribose 1-phosphate (R02297, EC 2.4.2.1). Catalysed by purine/pyrimidine-nucleoside phosphorylase: Alide_1507.
- ATP => dATP. ATP + Formate <=> dATP + CO2 + H2O (R11634, EC 1.1.98.6). Catalysed by ribonucleoside-triphosphate reductase (formate): Alide_0125.
- GTP => dGTP. GTP + Formate <=> dGTP + CO2 + H2O (R11633, EC 1.1.98.6). Catalysed by ribonucleoside-triphosphate reductase (formate): Alide_0125.
- UTP => UMP. UTP + H2O <=> UMP + Diphosphate (R00662, EC 3.6.1.-). Catalysed by nucleoside triphosphate pyrophosphatase: Alide_2154.
- UTP => dUTP. UTP + Formate <=> dUTP + CO2 + H2O (R11635, EC 1.1.98.6). Catalysed by ribonucleoside-triphosphate reductase (formate): Alide_0125.
- CTP => CMP. CTP + H2O <=> CMP + Diphosphate (R00515, EC 3.6.1.-). Catalysed by nucleoside triphosphate pyrophosphatase: Alide_2154.
- CTP => dCTP. CTP + Formate <=> dCTP + CO2 + H2O (R11636, EC 1.1.98.6). Catalysed by ribonucleoside-triphosphate reductase (formate): Alide_0125.
- XTP => Xanthosine 5'-phosphate. XTP + H2O <=> Xanthosine 5'-phosphate + Diphosphate (R02720, EC 3.6.1.66). Catalysed by XTP/dITP diphosphohydrolase: Alide_1012.
- dIDP <=> dITP. ATP + dIDP <=> ADP + dITP (R03530, EC 2.7.4.6). Catalysed by nucleoside-diphosphate kinase: Alide_3041.
- dITP => 2'-Deoxyinosine 5'-phosphate. dITP + H2O <=> 2'-Deoxyinosine 5'-phosphate + Diphosphate (R03531, EC 3.6.1.66). Catalysed by XTP/dITP diphosphohydrolase: Alide_1012.
- 2'-Deoxyinosine 5'-phosphate => Deoxyinosine. 2'-Deoxyinosine 5'-phosphate + H2O <=> Deoxyinosine + Orthophosphate (R12958, EC 3.1.3.5, 3.1.3.89). Catalysed by 5'-nucleotidase: Alide_0787; 5'/3'-nucleotidase: Alide_3047; 5'-nucleotidase: Alide_3583.
- IDP <=> ITP. ATP + IDP <=> ADP + ITP (R00722, EC 2.7.4.6). Catalysed by nucleoside-diphosphate kinase: Alide_3041.
- dAMP <=> dADP. ATP + dAMP <=> ADP + dADP (R01547, EC 2.7.4.3). Catalysed by adenylate kinase: Alide_2630.
- dAMP => Deoxyadenosine. dAMP + H2O <=> Deoxyadenosine + Orthophosphate (R02088, EC 3.1.3.5, 3.1.3.89). Catalysed by 5'-nucleotidase: Alide_0787; 5'/3'-nucleotidase: Alide_3047; 5'-nucleotidase: Alide_3583.

[Modules complete in this genome]
- Adenine ribonucleotide biosynthesis, IMP => ADP,ATP (M00049)
- Guanine ribonucleotide biosynthesis, IMP => GDP,GTP (M00050)
- Pyrimidine ribonucleotide biosynthesis, UMP => UDP/UTP,CDP/CTP (M00052)
- Deoxyribonucleotide biosynthesis, ADP/GDP/CDP/UDP => dATP/dGTP/dCTP/dUTP (M00053)
- Pyrimidine deoxyribonucleotide biosynthesis, UDP => dTTP (M00938)
- Guanine ribonucleotide degradation, GMP => Urate (M00959)
- Adenine ribonucleotide degradation, AMP => Urate (M00958)
